GCF_017165195.1 (allons42/eBiota): Fatty Acid Degradation
Organism: an organism or community that the file does not name
3 reactions and 4 genes.
The model file names no subsystems; reactions are grouped by the subsystem or pathway that their identifiers have in BiGG, VMH, KEGG or MetaCyc, so a group may be only a fragment of its pathway.

1. Acyl-CoA dehydrogenase (butanoyl-CoA) (ACOAD1), EC 1.3.99.2
   Crotonoyl-CoA + H+ + NADH -> Butanoyl-CoA + NAD+  (cytosol)
   Genes: WP_206381226.1 or WP_206381981.1

2. Acyl-CoA dehydrogenase (hexanoyl-CoA) (ACOAD2), EC 1.3.1.44
   H+ + Trans-Hex-2-enoyl-CoA + NADH -> Hexanoyl-CoA (n-C6:0CoA) + NAD+  (cytosol)
   Genes: WP_206381981.1

3. Fatty acid  CoA ligase  tetradecanoate (FACOAL140)
   ATP + CoA + Tetradecanoate (n-C14:0) -> AMP + Diphosphate + Tetradecanoyl-CoA (n-C14:0CoA)  (cytosol)
   Genes: WP_206380825.1 or WP_206381665.1

Genes: WP_206381226.1, WP_206381981.1, WP_206380825.1, WP_206381665.1